GCA_900537995.1 (dienerlab/2026_strain_course): mono-trans, poly-cis decaprenyl phosphate biosynthesis
Organism: an organism or community that the file does not name
3 reactions and 1 gene.

- Isopentenyldiphosphate <-> DMAPP in the cytosol. Isopentenyl-diphosphate delta3-delta2-isomerase (EC 5.3.3.2), no gene assigned.
- Isopentenyldiphosphate + DMAPP <-> PPi + H+ + Geranyldiphosphate in the cytosol. Dimethylallyl-diphosphate:isopentenyl-diphosphate (EC 2.5.1.1), encoded by LR027880_1_1699.
- Isopentenyl phosphate <-> DMAP in the cytosol. Isopentenyl phosphate isomerase (EC 5.3.3.2), no gene assigned.